One subsystem of AGORA2 Enterococcus faecalis RMC5, a genome-scale metabolic model of Enterococcus faecalis RMC5, version 2.01: 157 reactions and 22 genes (part 2 of 2).

81. isotetradecanoyl-1-acylglycerol-3-phosphate O-acyltransferase, EC 2.3.1.51
   1-isotetradecanoyl-sn-glycerol 3-phosphate (12-methyl-tridecanoyl, iso-C14) + fa1coa,Iso-C14:0 CoA Isotetradecanoyl-CoA -> Coenzyme A + proton + 1,2-diisotetradecanoyl-sn-glycerol 3-phosphate (12-methyl-tridecanoyl, iso-C14)  (cytosol)
   Genes: WMI_RS14310
   MetaNetX MNXR28673

82. isotetradecanoyl-phosphatidate cytidylyltransferase, EC 2.7.7.41
   CTP + proton + 1,2-diisotetradecanoyl-sn-glycerol 3-phosphate (12-methyl-tridecanoyl, iso-C14) -> CDP-1,2-diisotetradecanoylglycerol (12-methyl-tridecanoyl, iso-C14) + Diphosphate  (cytosol)
   Genes: WMI_RS13545
   MetaNetX MNXR80503

83. isotetradecanoyl-CDPdiacylglycerolsn-glycerol-3-phosphate 3-phosphatidyltransferase, EC 2.7.8.5
   CDP-1,2-diisotetradecanoylglycerol (12-methyl-tridecanoyl, iso-C14) + Glycerol 3-phosphate -> CMP + proton + Phosphatidylglycerophosphate (12-methyltridecanoyl, iso-C14)  (cytosol)
   Genes: WMI_RS16250
   MetaNetX MNXR28718

84. isopentadecanoyl-glycerol-3-phosphate O-acyltransferase, EC 2.3.1.15
   Glycerol 3-phosphate + proton + fa3coa,Iso-C15:0 CoA Isopentadecanoyl-CoA -> 1-isopentadecanoyl-sn-glycerol 3-phosphate (13-methyl-tetradecanoyl, iso-C15) + Coenzyme A  (cytosol)
   Genes: WMI_RS16040 and unknown gene
   MetaNetX MNXR28665

85. isopentadecanoyl-1-acylglycerol-3-phosphate O-acyltransferase, EC 2.3.1.51
   1-isopentadecanoyl-sn-glycerol 3-phosphate (13-methyl-tetradecanoyl, iso-C15) + fa3coa,Iso-C15:0 CoA Isopentadecanoyl-CoA -> Coenzyme A + proton + 1,2-diisopentadecanoyl-sn-glycerol 3-phosphate (13-methyl-tetradecanoyl, iso-C15)  (cytosol)
   Genes: WMI_RS14310
   MetaNetX MNXR28674

86. isopentadecanoyl-phosphatidate cytidylyltransferase, EC 2.7.7.41
   CTP + proton + 1,2-diisopentadecanoyl-sn-glycerol 3-phosphate (13-methyl-tetradecanoyl, iso-C15) -> CDP-1,2-diisopentadecanoylglycerol (13-methyl-tetradecanoyl, iso-C15) + Diphosphate  (cytosol)
   Genes: WMI_RS13545
   MetaNetX MNXR80504

87. isopentadecanoyl-CDPdiacylglycerolsn-glycerol-3-phosphate 3-phosphatidyltransferase, EC 2.7.8.5
   CDP-1,2-diisopentadecanoylglycerol (13-methyl-tetradecanoyl, iso-C15) + Glycerol 3-phosphate -> CMP + proton + Phosphatidylglycerophosphate (13-methyltetradecanoyl, iso-C15)  (cytosol)
   Genes: WMI_RS16250
   MetaNetX MNXR28719

88. isohexadecanoyl-glycerol-3-phosphate O-acyltransferase, EC 2.3.1.15
   Glycerol 3-phosphate + proton + fa6coa,Iso-C16:0 CoA Isohexadecanoyl-CoA -> 1-isohexadecanoyl-sn-glycerol 3-phosphate (14-methyl-pentadecanoyl, iso-C16) + Coenzyme A  (cytosol)
   Genes: unknown gene and WMI_RS16040
   MetaNetX MNXR28667

89. isohexadecanoyl-1-acylglycerol-3-phosphate O-acyltransferase, EC 2.3.1.51
   1-isohexadecanoyl-sn-glycerol 3-phosphate (14-methyl-pentadecanoyl, iso-C16) + fa6coa,Iso-C16:0 CoA Isohexadecanoyl-CoA -> Coenzyme A + proton + 1,2-diisohexadecanoyl-sn-glycerol 3-phosphate (14-methyl-pentadecanoyl, iso-C16)  (cytosol)
   Genes: WMI_RS14310
   MetaNetX MNXR28676

90. isohexadecanoyl-phosphatidate cytidylyltransferase, EC 2.7.7.41
   CTP + proton + 1,2-diisohexadecanoyl-sn-glycerol 3-phosphate (14-methyl-pentadecanoyl, iso-C16) -> CDP-1,2-diisohexadecanoylglycerol (14-methyl-pentadecanoyl, iso-C16) + Diphosphate  (cytosol)
   Genes: WMI_RS13545
   MetaNetX MNXR80506

91. isohexadecanoyl-CDPdiacylglycerolsn-glycerol-3-phosphate 3-phosphatidyltransferase, EC 2.7.8.5
   CDP-1,2-diisohexadecanoylglycerol (14-methyl-pentadecanoyl, iso-C16) + Glycerol 3-phosphate -> CMP + proton + Phosphatidylglycerophosphate (14-methylpentadecanoyl, iso-C16)  (cytosol)
   Genes: WMI_RS16250
   MetaNetX MNXR28721

92. isoheptadecanoyl-glycerol-3-phosphate O-acyltransferase, EC 2.3.1.15
   Glycerol 3-phosphate + fa11coa, Iso-C17:0 CoA Isoheptadecanoyl-CoA -> 1-isoheptadecanoyl-sn-glycerol 3-phosphate (15-methyl-hexadecanoyl, iso-C17) + Coenzyme A  (cytosol)
   Genes: unknown gene and WMI_RS16040
   MetaNetX MNXR28662

93. isoheptadecanoyl-1-acylglycerol-3-phosphate O-acyltransferase, EC 2.3.1.51
   1-isoheptadecanoyl-sn-glycerol 3-phosphate (15-methyl-hexadecanoyl, iso-C17) + fa11coa, Iso-C17:0 CoA Isoheptadecanoyl-CoA -> Coenzyme A + 1,2-diisoheptadecanoyl-sn-glycerol 3-phosphate (15-methyl-hexadecanoyl, iso-C17)  (cytosol)
   Genes: WMI_RS14310
   MetaNetX MNXR28672

94. isoheptadecanoyl-phosphatidate cytidylyltransferase, EC 2.7.7.41
   CTP + proton + 1,2-diisoheptadecanoyl-sn-glycerol 3-phosphate (15-methyl-hexadecanoyl, iso-C17) -> CDP-1,2-diisoheptadecanoylglycerol (15-methyl-hexadecanoyl, iso-C17) + Diphosphate  (cytosol)
   Genes: WMI_RS13545
   MetaNetX MNXR80501

95. isoheptadecanoyl-CDPdiacylglycerolsn-glycerol-3-phosphate 3-phosphatidyltransferase, EC 2.7.8.5
   CDP-1,2-diisoheptadecanoylglycerol (15-methyl-hexadecanoyl, iso-C17) + Glycerol 3-phosphate -> CMP + proton + Phosphatidylglycerophosphate (15-methyl-hexadecanoyl, iso-C17)  (cytosol)
   Genes: WMI_RS16250
   MetaNetX MNXR28716

96. isoheptadecanoyl-Phosphatidylglycerophosphate phosphohydrolase, EC 3.1.3.27
   Water + Phosphatidylglycerophosphate (15-methyl-hexadecanoyl, iso-C17) -> Phosphatidylglycerol (15-methyl-hexadecanoyl, iso-C17) + hydrogenphosphate  (cytosol)
   MetaNetX MNXR28722

97. isoheptadecanoyl-CDPdiacylglycerol-serine O-phosphatidyltransferase, EC 2.7.8.8
   CDP-1,2-diisoheptadecanoylglycerol (15-methyl-hexadecanoyl, iso-C17) + L-serine -> CMP + proton + Phosphatidylserine (15-methyl-hexadecanoyl, iso-C17)  (cytosol)
   MetaNetX MNXR28683

98. isoheptadecanoyl-phosphatidylserine decarboxylase, EC 4.1.1.65
   proton + Phosphatidylserine (15-methyl-hexadecanoyl, iso-C17) -> Carbon dioxide + Phosphatidylethanolamine (15-methyl-hexadecanoyl, iso-C17)  (cytosol)
   MetaNetX MNXR28689

99. isoheptadecanoyl-phosphatidic acid phosphatase, EC 3.1.3.4
   Water + 1,2-diisoheptadecanoyl-sn-glycerol 3-phosphate (15-methyl-hexadecanoyl, iso-C17) -> 1,2-Diisoheptadecanoyl-sn-glycerol + hydrogenphosphate  (cytosol)
   MetaNetX MNXR28695

100. isoheptadecanoyl-Diacylglycerol kinase, EC 2.7.1.107
   1,2-Diisoheptadecanoyl-sn-glycerol + ATP -> ADP + proton + 1,2-diisoheptadecanoyl-sn-glycerol 3-phosphate (15-methyl-hexadecanoyl, iso-C17)  (cytosol)
   Genes: WMI_RS13130
   MetaNetX MNXR28710

101. glycerol-3-phosphate cytidylyltransferase, EC 2.7.7.39
   CTP + Glycerol 3-phosphate + proton -> CDPglycerol + Diphosphate  (cytosol)
   Genes: WMI_RS08630 or WMI_RS12525
   MetaNetX MNXR99874

102. Glycerol-3-Phosphate Dehydrogenase (NAD), EC 1.1.1.94
   Glycerol 3-phosphate + Nicotinamide adenine dinucleotide <-> Dihydroxyacetone phosphate + proton + Nicotinamide adenine dinucleotide - reduced  (cytosol)
   Genes: WMI_RS11115
   MetaNetX MNXR2438

103. Alkaline Phosphatase, EC 3.1.3.1
   Dihydroxyacetone phosphate + Water -> glycerone + hydrogenphosphate  (cytosol)
   Genes: WMI_RS15420
   MetaNetX MNXR662

104. glycerol-3-phosphate dehydrogenase (NADP), EC 1.1.1.94
   Glycerol 3-phosphate + Nicotinamide adenine dinucleotide phosphate -> Dihydroxyacetone phosphate + proton + Nicotinamide adenine dinucleotide phosphate - reduced  (cytosol)
   Genes: WMI_RS11115
   Rhea 11099; KEGG R00844; MetaNetX MNXR99877

105. glycerol 3 phosphate oxidase, EC 1.1.3.21
   Glycerol 3-phosphate + O2 -> Dihydroxyacetone phosphate + Hydrogen peroxide  (cytosol)
   Genes: WMI_RS11750
   MetaNetX MNXR14674

106. Phosphatidylserine syntase (n-C18:0), EC 2.7.8.8
   CDP-1,2-dioctadecanoylglycerol + L-serine -> CMP + proton + phosphatidylserine (dioctadecanoyl, n-C18:0)  (cytosol)
   MetaNetX MNXR69817

107. Phosphatidylserine decarboxylase (n-C18:0), EC 4.1.1.65
   proton + phosphatidylserine (dioctadecanoyl, n-C18:0) -> Carbon dioxide + phosphatidylethanolamine (dioctadecanoyl, n-C18:0)  (cytosol)
   MetaNetX MNXR69806

108. apolipoprotein N acyl transferase, EC 2.3.1.-
   Acetyl-CoA + Water + 2,3,4,5-Tetrahydrodipicolinate <-> N Acetyl L 2 amino 6 oxopimelate + Coenzyme A  (cytosol)
   Genes: 1169289.3.1423.peg
   MetaNetX MNXR7835

109. 6-carboxyhexanoate-CoA ligase, EC 6.2.1.14
   ATP + Coenzyme A + Pimelate -> AMP + Pimeloyl-CoA + Diphosphate  (cytosol)
   MetaNetX MNXR1141

110. diacylglycerol kinase (n-C12:0), EC 2.7.1.107
   1,2-Diacyl-sn-glycerol (didodecanoyl, n-C12:0) + ATP -> ADP + proton + 1,2-didodecanoyl-sn-glycerol 3-phosphate  (cytosol)
   Genes: WMI_RS13130
   MetaNetX MNXR94179

111. diacylglycerol kinase (n-C14:0), EC 2.7.1.107
   1,2-Diacyl-sn-glycerol (ditetradecanoyl, n-C14:0) + ATP -> ADP + proton + 1,2-ditetradecanoyl-sn-glycerol 3-phosphate  (cytosol)
   Genes: WMI_RS13130
   MetaNetX MNXR94180

112. diacylglycerol kinase (n-C14:1), EC 2.7.1.107
   1,2-Diacyl-sn-glycerol (ditetradec-7-enoyl, n-C14:1) + ATP -> ADP + proton + 1,2-ditetradec-7-enoyl-sn-glycerol 3-phosphate  (cytosol)
   Genes: WMI_RS13130
   MetaNetX MNXR94181

113. diacylglycerol kinase (n-C16:0), EC 2.7.1.107
   1,2-Diacyl-sn-glycerol (dihexadecanoyl, n-C16:0) + ATP -> ADP + proton + 1,2-dihexadecanoyl-sn-glycerol 3-phosphate  (cytosol)
   Genes: WMI_RS13130
   MetaNetX MNXR82117

114. diacylglycerol kinase (n-C16:1), EC 2.7.1.107
   1,2-Diacyl-sn-glycerol (dihexadec-9-enoyl, n-C16:1) + ATP -> ADP + proton + 1,2-dihexadec-9-enoyl-sn-glycerol 3-phosphate  (cytosol)
   Genes: WMI_RS13130
   MetaNetX MNXR94182

115. diacylglycerol kinase (n-C18:1), EC 2.7.1.107
   1,2-Diacyl-sn-glycerol (dioctadec-11-enoyl, n-C18:1) + ATP -> ADP + proton + 1,2-dioctadec-11-enoyl-sn-glycerol 3-phosphate  (cytosol)
   Genes: WMI_RS13130
   MetaNetX MNXR94184

116. Glycerophosphodiester Phosphodiesterase (Glycerophosphocholine), EC 3.1.4.2, 3.1.4.46
   sn-Glycero-3-phosphocholine + Water -> Choline + Glycerol 3-phosphate + proton  (cytosol)
   Genes: WMI_RS06540 or WMI_RS11645 or WMI_RS12495
   Rhea 16064; KEGG R01030; MetaNetX MNXR100410

117. anteisopentadecanoyl-Diacylglycerol kinase, EC 2.7.1.107
   1,2-Dianteisopentadecanoyl-sn-glycerol + ATP -> ADP + proton + 1,2-dianteisopentadecanoyl-sn-glycerol 3-phosphate (12-methyl-tetradecanoyl, anteiso-C15)  (cytosol)
   Genes: WMI_RS13130
   MetaNetX MNXR28714

118. isohexadecanoyl-Diacylglycerol kinase, EC 2.7.1.107
   1,2-Diisohexadecanoyl-sn-glycerol + ATP -> ADP + proton + 1,2-diisohexadecanoyl-sn-glycerol 3-phosphate (14-methyl-pentadecanoyl, iso-C16)  (cytosol)
   Genes: WMI_RS13130
   MetaNetX MNXR28715

119. isopentadecanoyl-Diacylglycerol kinase, EC 2.7.1.107
   1,2-Diisopentadecanoyl-sn-glycerol + ATP -> ADP + proton + 1,2-diisopentadecanoyl-sn-glycerol 3-phosphate (13-methyl-tetradecanoyl, iso-C15)  (cytosol)
   Genes: WMI_RS13130
   MetaNetX MNXR28713

120. isotetradecanoyl-Diacylglycerol kinase, EC 2.7.1.107
   1,2-Diisotetradecanoyl-sn-glycerol + ATP -> ADP + proton + 1,2-diisotetradecanoyl-sn-glycerol 3-phosphate (12-methyl-tridecanoyl, iso-C14)  (cytosol)
   Genes: WMI_RS13130
   MetaNetX MNXR28712

121. Lysophospholipase L1 (2-acylglycerophosphoethanolamine, n-C12:0), EC 3.1.1.5
   1-Acyl-sn-glycero-3-phosphoethanolamine (n-C12:0) + Water -> laurate + sn-Glycero-3-phosphoethanolamine + proton  (cytosol)
   Genes: WMI_RS04125
   MetaNetX MNXR94194

122. Glycerophosphodiester phosphodiesterase (Glycerophosphoethanolamine), EC 3.1.4.46
   sn-Glycero-3-phosphoethanolamine + Water -> Ethanolamine + Glycerol 3-phosphate + proton  (cytosol)
   Genes: WMI_RS06540 or WMI_RS11645 or WMI_RS12495
   MetaNetX MNXR2803

123. Lysophospholipase L1 (2-acylglycerophosphoethanolamine, n-C14:0), EC 3.1.1.5
   1-Acyl-sn-glycero-3-phosphoethanolamine (n-C14:0) + Water -> sn-Glycero-3-phosphoethanolamine + proton + tetradecanoate (n-C14:0)  (cytosol)
   Genes: WMI_RS04125
   MetaNetX MNXR3277

124. Lysophospholipase L1 (2-acylglycerophosphoethanolamine, n-C14:1), EC 3.1.1.5
   1-Acyl-sn-glycero-3-phosphoethanolamine (n-C14:1) + Water -> sn-Glycero-3-phosphoethanolamine + proton + tetradecenoate (n-C14:1)  (cytosol)
   Genes: WMI_RS04125
   MetaNetX MNXR94195

125. Lysophospholipase L1 (2-acylglycerophosphoethanolamine, n-C16:0), EC 3.1.1.5
   1-Acyl-sn-glycero-3-phosphoethanolamine (n-C16:0) + Water -> sn-Glycero-3-phosphoethanolamine + proton + Hexadecanoate (n-C16:0)  (cytosol)
   Genes: WMI_RS04125
   MetaNetX MNXR3279

126. Lysophospholipase L1 (2-acylglycerophosphoethanolamine, n-C16:1), EC 3.1.1.5
   1-Acyl-sn-glycero-3-phosphoethanolamine (n-C16:1) + Water -> sn-Glycero-3-phosphoethanolamine + proton + Hexadecenoate (n-C16:1)  (cytosol)
   Genes: WMI_RS04125
   MetaNetX MNXR94196

127. Lysophospholipase L1 (2-acylglycerophosphoethanolamine, n-C18:0), EC 3.1.1.5
   1-Acyl-sn-glycero-3-phosphoethanolamine (n-C18:0) + Water -> sn-Glycero-3-phosphoethanolamine + proton + octadecanoate (n-C18:0)  (cytosol)
   Genes: WMI_RS04125
   MetaNetX MNXR80382

128. Lysophospholipase L1 (2-acylglycerophosphoethanolamine, n-C18:1), EC 3.1.1.5
   1-Acyl-sn-glycero-3-phosphoethanolamine (n-C18:1) + Water -> sn-Glycero-3-phosphoethanolamine + proton + octadecenoate (n-C18:1)  (cytosol)
   Genes: WMI_RS04125
   MetaNetX MNXR80383

129. Lysophospholipase L1 (2-acylglycerophosphoglycerol, n-C12:0), EC 3.1.1.5
   1-Acyl-sn-glycero-3-phosphoglycerol (n-C12:0) + Water -> laurate + Glycerophosphoglycerol + proton  (cytosol)
   Genes: WMI_RS04125
   MetaNetX MNXR94197

130. Glycerophosphodiester phosphodiesterase (Glycerophosphoglycerol), EC 3.1.4.46
   Glycerophosphoglycerol + Water -> Glycerol 3-phosphate + Glycerol + proton  (cytosol)
   Genes: WMI_RS06540 or WMI_RS11645 or WMI_RS12495
   MetaNetX MNXR69183

131. Lysophospholipase L1 (2-acylglycerophosphoglycerol, n-C14:0), EC 3.1.1.5
   1-Acyl-sn-glycero-3-phosphoglycerol (n-C14:0) + Water -> Glycerophosphoglycerol + proton + tetradecanoate (n-C14:0)  (cytosol)
   Genes: WMI_RS04125
   MetaNetX MNXR94198

132. Lysophospholipase L1 (2-acylglycerophosphoglycerol, n-C14:1), EC 3.1.1.5
   1-Acyl-sn-glycero-3-phosphoglycerol (n-C14:1) + Water -> Glycerophosphoglycerol + proton + tetradecenoate (n-C14:1)  (cytosol)
   Genes: WMI_RS04125
   MetaNetX MNXR94199

133. Lysophospholipase L1 (2-acylglycerophosphoglycerol, n-C16:0), EC 3.1.1.5
   1-Acyl-sn-glycero-3-phosphoglycerol (n-C16:0) + Water -> Glycerophosphoglycerol + proton + Hexadecanoate (n-C16:0)  (cytosol)
   Genes: WMI_RS04125
   MetaNetX MNXR94200

134. Lysophospholipase L1 (2-acylglycerophosphoglycerol, n-C16:1), EC 3.1.1.5
   1-Acyl-sn-glycero-3-phosphoglycerol (n-C16:1) + Water -> Glycerophosphoglycerol + proton + Hexadecenoate (n-C16:1)  (cytosol)
   Genes: WMI_RS04125
   MetaNetX MNXR94201

135. Lysophospholipase L1 (2-acylglycerophosphoglycerol, n-C18:0), EC 3.1.1.5
   1-Acyl-sn-glycero-3-phosphoglycerol (n-C18:0) + Water -> Glycerophosphoglycerol + proton + octadecanoate (n-C18:0)  (cytosol)
   Genes: WMI_RS04125
   MetaNetX MNXR94202

136. Lysophospholipase L1 (2-acylglycerophosphoglycerol, n-C18:1), EC 3.1.1.5
   1-Acyl-sn-glycero-3-phosphoglycerol (n-C18:1) + Water -> Glycerophosphoglycerol + proton + octadecenoate (n-C18:1)  (cytosol)
   Genes: WMI_RS04125
   MetaNetX MNXR69346

137. Lysophospholipase L2 (2-acylglycerophosphotidate, n-C12:0), EC 3.1.1.5
   2-dodecanoyl-sn-glycerol 3-phosphate + Water -> laurate + Glycerol 3-phosphate + 2 proton  (cytosol)
   Genes: WMI_RS04125
   MetaNetX MNXR69347

138. Lysophospholipase L2 (2-acylglycerophosphotidate, n-C14:0), EC 3.1.1.5
   2-tetradecanoyl-sn-glycerol 3-phosphate + Water -> Glycerol 3-phosphate + 2 proton + tetradecanoate (n-C14:0)  (cytosol)
   Genes: WMI_RS04125
   MetaNetX MNXR69348

139. Lysophospholipase L2 (2-acylglycerophosphotidate, n-C14:1), EC 3.1.1.5
   2-tetradec-7-enoyl-sn-glycerol 3-phosphate + Water -> Glycerol 3-phosphate + 2 proton + tetradecenoate (n-C14:1)  (cytosol)
   Genes: WMI_RS04125
   MetaNetX MNXR69349

140. Lysophospholipase L2 (2-acylglycerophosphotidate, n-C16:0), EC 3.1.1.5
   2-hexadecanoyl-sn-glycerol 3-phosphate + Water -> Glycerol 3-phosphate + 2 proton + Hexadecanoate (n-C16:0)  (cytosol)
   Genes: WMI_RS04125
   MetaNetX MNXR83224

141. Lysophospholipase L2 (2-acylglycerophosphotidate, n-C16:1), EC 3.1.1.5
   2-hexadec-9-enoyl-sn-glycerol 3-phosphate + Water -> Glycerol 3-phosphate + 2 proton + Hexadecenoate (n-C16:1)  (cytosol)
   Genes: WMI_RS04125
   MetaNetX MNXR80385

142. Lysophospholipase L2 (2-acylglycerophosphotidate, n-C18:0), EC 3.1.1.5
   2-octadecanoyl-sn-glycerol 3-phosphate + Water -> Glycerol 3-phosphate + 2 proton + octadecanoate (n-C18:0)  (cytosol)
   Genes: WMI_RS04125
   MetaNetX MNXR83225

143. Lysophospholipase L2 (2-acylglycerophosphotidate, n-C18:1), EC 3.1.1.5
   2-octadec-11-enoyl-sn-glycerol 3-phosphate + Water -> Glycerol 3-phosphate + 2 proton + octadecenoate (n-C18:1)  (cytosol)
   Genes: WMI_RS04125
   MetaNetX MNXR69352

144. Lysophospholipase L2 (2-acylglycerophosphoethanolamine, n-C12:0), EC 3.1.1.5
   2-Acyl-sn-glycero-3-phosphoethanolamine (n-C12:0) + Water -> laurate + sn-Glycero-3-phosphoethanolamine + proton  (cytosol)
   Genes: WMI_RS04125
   MetaNetX MNXR94217

145. Lysophospholipase L2 (2-acylglycerophosphoethanolamine, n-C14:0), EC 3.1.1.5
   2-Acyl-sn-glycero-3-phosphoethanolamine (n-C14:0) + Water -> sn-Glycero-3-phosphoethanolamine + proton + tetradecanoate (n-C14:0)  (cytosol)
   Genes: WMI_RS04125
   MetaNetX MNXR3312

146. Lysophospholipase L2 (2-acylglycerophosphoethanolamine, n-C14:1), EC 3.1.1.5
   2-Acyl-sn-glycero-3-phosphoethanolamine (n-C14:1) + Water -> sn-Glycero-3-phosphoethanolamine + proton + tetradecenoate (n-C14:1)  (cytosol)
   Genes: WMI_RS04125
   MetaNetX MNXR94218

147. Lysophospholipase L2 (2-acylglycerophosphoethanolamine, n-C16:0), EC 3.1.1.5
   2-Acyl-sn-glycero-3-phosphoethanolamine (n-C16:0) + Water -> sn-Glycero-3-phosphoethanolamine + proton + Hexadecanoate (n-C16:0)  (cytosol)
   Genes: WMI_RS04125
   MetaNetX MNXR69370

148. Lysophospholipase L2 (2-acylglycerophosphoethanolamine, n-C16:1), EC 3.1.1.5
   2-Acyl-sn-glycero-3-phosphoethanolamine (n-C16:1) + Water -> sn-Glycero-3-phosphoethanolamine + proton + Hexadecenoate (n-C16:1)  (cytosol)
   Genes: WMI_RS04125
   MetaNetX MNXR94219

149. Lysophospholipase L2 (2-acylglycerophosphoethanolamine, n-C18:0), EC 3.1.1.5
   2-Acyl-sn-glycero-3-phosphoethanolamine (n-C18:0) + Water -> sn-Glycero-3-phosphoethanolamine + proton + octadecanoate (n-C18:0)  (cytosol)
   Genes: WMI_RS04125
   MetaNetX MNXR69371

150. Lysophospholipase L2 (2-acylglycerophosphoethanolamine, n-C18:1), EC 3.1.1.5
   2-Acyl-sn-glycero-3-phosphoethanolamine (n-C18:1) + Water -> sn-Glycero-3-phosphoethanolamine + proton + octadecenoate (n-C18:1)  (cytosol)
   Genes: WMI_RS04125
   MetaNetX MNXR94220

151. Lysophospholipase L2 (2-acylglycerophosphoglycerol, n-C12:0), EC 3.1.1.5
   2-Acyl-sn-glycero-3-phosphoglycerol (n-C12:0) + Water -> laurate + Glycerophosphoglycerol + proton  (cytosol)
   Genes: WMI_RS04125
   MetaNetX MNXR94221

152. Lysophospholipase L2 (2-acylglycerophosphoglycerol, n-C14:0), EC 3.1.1.5
   2-Acyl-sn-glycero-3-phosphoglycerol (n-C14:0) + Water -> Glycerophosphoglycerol + proton + tetradecanoate (n-C14:0)  (cytosol)
   Genes: WMI_RS04125
   MetaNetX MNXR94222

153. Lysophospholipase L2 (2-acylglycerophosphoglycerol, n-C14:1), EC 3.1.1.5
   2-Acyl-sn-glycero-3-phosphoglycerol (n-C14:1) + Water -> Glycerophosphoglycerol + proton + tetradecenoate (n-C14:1)  (cytosol)
   Genes: WMI_RS04125
   MetaNetX MNXR94223

154. Lysophospholipase L2 (2-acylglycerophosphoglycerol, n-C16:0), EC 3.1.1.5
   2-Acyl-sn-glycero-3-phosphoglycerol (n-C16:0) + Water -> Glycerophosphoglycerol + proton + Hexadecanoate (n-C16:0)  (cytosol)
   Genes: WMI_RS04125
   MetaNetX MNXR94224

155. Lysophospholipase L2 (2-acylglycerophosphoglycerol, n-C16:1), EC 3.1.1.5
   2-Acyl-sn-glycero-3-phosphoglycerol (n-C16:1) + Water -> Glycerophosphoglycerol + proton + Hexadecenoate (n-C16:1)  (cytosol)
   Genes: WMI_RS04125
   MetaNetX MNXR94225

156. Lysophospholipase L2 (2-acylglycerophosphoglycerol, n-C18:0), EC 3.1.1.5
   2-Acyl-sn-glycero-3-phosphoglycerol (n-C18:0) + Water -> Glycerophosphoglycerol + proton + octadecanoate (n-C18:0)  (cytosol)
   Genes: WMI_RS04125
   MetaNetX MNXR94226

157. Lysophospholipase L2 (2-acylglycerophosphoglycerol, n-C18:1), EC 3.1.1.5
   2-Acyl-sn-glycero-3-phosphoglycerol (n-C18:1) + Water -> Glycerophosphoglycerol + proton + octadecenoate (n-C18:1)  (cytosol)
   Genes: WMI_RS04125
   MetaNetX MNXR94227

Subsystem: Glycerophospholipid metabolism